Nucleotide Metabolism in an organism or community that the file does not name
Subsystem of JX_bin_7_pep (JianfengLiu1/Biohydrogen_GEMs_iMeta), a genome-scale metabolic model of an organism or community that the file does not name. It holds 7 reactions and 3 genes.
The model file names no subsystems; reactions are grouped by the subsystem or pathway that their identifiers have in BiGG, VMH, KEGG or MetaCyc, so a group may be only a fragment of its pathway.

1. Adenylate kinase (Inorganic triphosphate) (ADK2), EC 2.7.4.3
   AMP + Inorganic triphosphate ⇌ ADP + Diphosphate  (cytosol)
   Genes: JX_bin_7_GM001301
   MetaNetX MNXR95451

2. Adenylate kinase (Inorganic triphosphate) (ADK2_1)
   AMP + Inorganic triphosphate ⇌ ADP + Diphosphate  (cytosol)
   Genes: JX_bin_7_GM001301

3. DTTP cytidine 5'-phosphotransferase (CDDTPP)
   Cytidine + DTTP ⇌ CMP + DTDP + H+  (cytosol)

4. CTP synthase  NH3 (CTPS1), EC 6.3.4.2
   ATP + Ammonium + UTP → ADP + CTP + 2 H+ + Phosphate  (cytosol)
   Genes: JX_bin_7_GM001519
   Rhea 16597, 16598; KEGG R00571; MetaNetX MNXR96944

5. Deoxyuridine phosphorylase (DURIPP_1)
   Deoxyuridine + Phosphate ⇌ 2-Deoxy-D-ribose 1-phosphate + Uracil  (cytosol)
   Genes: JX_bin_7_GM000067

6. Pyrimidine-nucleoside phosphorylase (cytosine) (PYNP1_1)
   Cytidine + Phosphate ⇌ Cytosine + Alpha-D-Ribose 1-phosphate  (cytosol)
   Genes: JX_bin_7_GM000067

7. Pyrimidine-nucleoside phosphorylase (uracil) (PYNP2r_1)
   Phosphate + Uridine → Alpha-D-Ribose 1-phosphate + Uracil  (cytosol)
   Genes: JX_bin_7_GM000067

Genes: JX_bin_7_GM001301, JX_bin_7_GM001519, JX_bin_7_GM000067